Ascorbate and aldarate metabolism in Bacillus cereus G9241
Subsystem of AGORA2 Bacillus cereus G9241, a genome-scale metabolic model of Bacillus cereus G9241, version 2.01. It holds 5 reactions and 6 genes.

reaction | equation | compartment | EC | gene rule | PMID
GALCTD: galactarate dehydratase | D-Galactarate => 5-Dehydro-4-deoxy-D-glucarate + Water | cytosol | 4.2.1.42 | WP_002194700.1 or AQ16_RS10570 or AQ16_RS06795 | -
D4DGCDi: 5-Dehydro-4-deoxy-D-glucarate hydro-lyase (decarboxylating), irreversible | 5-Dehydro-4-deoxy-D-glucarate + proton => 2,5-Dioxopentanoate + Carbon dioxide + Water | cytosol | - | WP_001969083.1 | -
GULLACO: L-gulono-1,4-lactone oxidase (EC 1.1.3.8) | L-ascorbate + proton <=> L-xylo-Hexulonolactone | cytosol | 1.1.3.8 | AQ16_RS09570 | -
GULLACOX: L-gulono-1,4-lactone oxidase (EC 1.1.3.8) | L-gulono-1,4-lactone + O2 => Hydrogen peroxide + L-xylo-Hexulonolactone | cytosol | 1.1.3.8 | AQ16_RS09570 | -
LGCN14LACH: L-Gulono-1,4-lactone lactonohydrolase | L-gulono-1,4-lactone + Water <=> L-gulonate + proton | cytosol | - | WP_001254065.1 | -

Genes: WP_001969083.1, WP_002194700.1, AQ16_RS10570, AQ16_RS06795, AQ16_RS09570, WP_001254065.1